Butanoate metabolism in Streptococcus mutans G123
Subsystem of AGORA2 Streptococcus mutans G123, a genome-scale metabolic model of Streptococcus mutans G123, version 2.01. It holds 5 reactions and 9 genes.

- (S)-2-Acetolactate + H+ -> (R)-Acetoin + CO2 in the cytosol. acetolactate decarboxylase (EC 4.1.1.5), encoded by SMU61_RS07400 or budA.
- (R)-Acetoin + CoA + NAD+ <-> Acetaldehyde + Acetyl-CoA + H+ + NADH in the cytosol. acetoin dehydrogenase complex (EC 2.3.1.190), encoded by SMU61_RS06165 and SMU61_RS06170 and SMU61_RS00245 and SMU61_RS01655.
- R R 2 3 Butanediol + NAD+ <-> (R)-Acetoin + H+ + NADH in the cytosol. R R butanediol dehydrogenase (EC 1.1.1.4), encoded by SMU61_RS00965.
- crotonoyl-CoA(4-) + H+ + NADH <-> Butanoyl-CoA + NAD+ in the cytosol. acyl-CoA dehydrogenase (butanoyl-CoA) (EC 1.3.8.1), encoded by SMU61_RS05985.
- H2O + NAD+ + Succinic semialdehyde <-> 2 H+ + NADH + Succinate in the cytosol. succinate-semialdehyde dehydrogenase (NAD), reversible (EC 1.2.1.16, 1.2.1.24), encoded by SMU61_RS04325.